Lysine metabolism in an organism or community that the file does not name
Subsystem of S. cerevisiae genome-scale model (desmondlun/MOST), a genome-scale metabolic model of an organism or community that the file does not name. It holds 9 reactions.

1. 2-methylcitrate dehydratase, EC 4.2.1.79
   homocitrate <-> but-1-ene-1,2,4-tricarboxylate  (mitochondria)

2. Homoaconitase, mitochondrial, EC 4.2.1.36
   homoisocitrate <-> but-1-ene-1,2,4-tricarboxylate  (mitochondria)

3. Homoisocitrate dehydrogenase, mitochondrial, EC 1.1.1.87
   homoisocitrate + NAD(+) <-> 2-oxoadipate + CO2 + NADH  (mitochondria)

4. Non-enzymatic reaction
   oxaloglutarate <-> 2-oxoadipate + CO2  (mitochondria)

5. 2-aminoadipate transaminase, EC 2.6.1.39
   2-oxoadipate + L-glutamate <-> 2-oxoglutarate + L-2-aminoadipate  (cytosol)

6. L-aminoadipate-semialdehyde dehydrogenase, EC 1.2.1.31
   ATP + L-2-aminoadipate + NADPH -> AMP + L-2-aminoadipate 6-semialdehyde + NADP(+) + diphosphate  (cytosol)

7. Saccharopine dehydrogenase [NADP+, L-glutamate-forming], EC 1.5.1.10
   L-2-aminoadipate 6-semialdehyde + L-glutamate + NADPH <-> L-saccharopine + NADP(+)  (cytosol)

8. Saccharopine dehydrogenase [NAD+, L-lysine-forming], EC 1.5.1.7
   L-saccharopine + NAD(+) <-> 2-oxoglutarate + L-lysine + NADH  (cytosol)

9. L-aminoadipate-semialdehyde dehydrogenase, EC 1.2.1.31
   ATP + L-2-aminoadipate + NADH -> AMP + L-2-aminoadipate 6-semialdehyde + NAD(+) + diphosphate  (cytosol)